Purine catabolism in Aeromonas dhakensis 277
Subsystem of AGORA2 Aeromonas dhakensis 277, a genome-scale metabolic model of Aeromonas dhakensis 277, version 2.01. It holds 17 reactions and 33 genes.

- 5-amino-1-(5-phospho-D-ribosyl)imidazole-4-carboxylate + H+ → 5-amino-1-(5-phospho-D-ribosyl)imidazole + CO2 in the cytosol. 5aizc decarboxylase (EC 4.1.1.21), encoded by (F883_RS0114705 and (F883_RS0114710 or F883_RS0121480)) or F883_RS0114705 or (F883_RS0121480 or F883_RS0114710).
- 5-Hydroxyisourate + H2O ⇌ 5-Hydroxy-2-oxo-4-ureido-2,5-dihydro-1H-imidazole-5-carboxylate + H+ in the cytosol. 5-Hydroxyisourate amidohydrolase, encoded by F883_RS0105090 or WP_017788268.1 or WP_005302169.1.
- Adenosine + H2O + H+ → Inosine + Ammonium in the cytosol. Adenosine Deaminase (EC 3.5.4.4), encoded by WP_017786747.1 or F883_RS0121535 or F883_RS0104835 or WP_017788641.1.
- Inosine + phosphate ⇌ Hypoxanthine + alpha-D-Ribose 1-phosphate in the cytosol. Purine-Nucleoside Phosphorylase (Inosine) (EC 2.4.2.1, 2.4.2.15), encoded by (F883_RS0111740 or F883_RS0101575 or F883_RS0106975) or (WP_005305092.1 or WP_017786353.1).
- Deoxyinosine + phosphate ⇌ 2-Deoxy-D-ribose 1-phosphate + Hypoxanthine in the cytosol. Purine-Nucleoside Phosphorylase (Deoxyinosine) (EC 2.4.2.1, 2.4.2.4), encoded by (F883_RS0101575 or F883_RS0111740 or F883_RS0106975) or (WP_005305092.1 or WP_017786353.1).
- 2-deoxyadenosine + phosphate ⇌ 2-Deoxy-D-ribose 1-phosphate + Adenine in the cytosol. Purine-Nucleoside Phosphorylase (Deoxyadenosine) (EC 2.4.2.1), encoded by (F883_RS0111740 or F883_RS0101575 or F883_RS0106975) or (WP_005305092.1 or WP_017786353.1).
- Deoxyguanosine + phosphate ⇌ 2-Deoxy-D-ribose 1-phosphate + Guanine in the cytosol. Purine-Nucleoside Phosphorylase (Deoxyguanosine) (EC 2.4.2.1, 2.4.2.4), encoded by (F883_RS0106975 or F883_RS0101575 or F883_RS0111740) or (WP_017786353.1 or WP_005305092.1).
- Guanine + H2O + H+ → Ammonium + Xanthine in the cytosol. Guanine Deaminase (EC 3.5.4.3), encoded by (WP_017788119.1 or F883_RS0116745) or (WP_017788641.1 or WP_017786747.1 or F883_RS0104835 or F883_RS0121535).
- Diphosphate + Xanthosine 5-phosphate ⇌ 5-Phospho-alpha-D-ribose 1-diphosphate + Xanthine in the cytosol. Xanthine phosphoribosyltransferase, reversible (EC 2.4.2.22, 2.4.2.8), encoded by F883_RS0112400 or F883_RS0119085 or WP_005297888.1.
- H2O + NAD+ + Xanthine → H+ + NADH + Urate in the cytosol. Xanthine:NAD+ Oxidoreductase (EC 1.17.1.4), encoded by F883_RS0116730 and F883_RS0116725 and F883_RS0116720.
- Guanosine + phosphate ⇌ Guanine + alpha-D-Ribose 1-phosphate in the cytosol. Purine-Nucleoside Phosphorylase (Guanosine) (EC 2.4.2.1, 2.4.2.15), encoded by (F883_RS0111740 or F883_RS0101575 or F883_RS0106975) or (WP_017786353.1 or WP_005305092.1).
- Nebularine + phosphate ⇌ Purine + alpha-D-Ribose 1-phosphate in the cytosol. Purine nucleoside:orthophosphate ribosyltransferase, encoded by WP_005305092.1 or WP_017786353.1.
- Adenosine + H2O → Adenine + D-ribose in the cytosol. adenosine hydrolase (EC 3.2.2.8), encoded by (F883_RS0102985 or F883_RS0101250) or (WP_005299415.1 or F883_RS0103735).
- allantoate + H2O ⇌ (-)-Ureidoglycolate + Urea in the cytosol. Allantoate amidinohydrolase (EC 3.5.3.4), encoded by WP_017787321.1.
- H2O + Ureidoglycine ⇌ Ammonium + (-)-Ureidoglycolate in the cytosol. Ureidoglycine aminohydrolase (EC 3.5.3.26), encoded by WP_017787540.1 or WP_026142005.1.
- H2O + IMP → Inosine + phosphate in the cytosol. 5-Nucleotidase (IMP) (EC 3.1.3.5, 3.1.3.99), encoded by F883_RS0115170 or F883_RS0113235 or F883_RS0108135.
- 5-Ureido-4-imidazole carboxylate + H2O + 2 H+ ⇌ 4-Amino-5-imidazolecarboxylic acid + CO2 + Ammonium in the cytosol. 5-Ureido-4-imidazole carboxylate hydrolase, encoded by WP_026142005.1 or WP_017787540.1.

Genes: F883_RS0114705, F883_RS0114710, F883_RS0121480, F883_RS0105090, WP_017788268.1, WP_005302169.1, WP_017786747.1, F883_RS0121535, F883_RS0104835, WP_017788641.1, F883_RS0102985, F883_RS0101250, WP_005299415.1, F883_RS0103735, WP_017787321.1, WP_017788119.1, F883_RS0116745, F883_RS0115170, F883_RS0113235, F883_RS0108135, WP_005305092.1, WP_017786353.1, F883_RS0111740, F883_RS0101575, F883_RS0106975, WP_026142005.1, WP_017787540.1, F883_RS0112400, F883_RS0119085, WP_005297888.1, F883_RS0116730, F883_RS0116725, F883_RS0116720